One subsystem of Path2Models BMID000000140781, a genome-scale metabolic model of Desulfobacterium autotrophicum (strain ATCC 43914 / DSM 3382 / HRM2): 39 reactions and 150 genes.
The model assigns no subsystems; reactions are grouped by the KEGG pathway of their KEGG reaction, so a group may be only a fragment of its pathway. Arrows are two-way because the pipeline did not curate directions.

reaction | equation | compartment | EC | gene rule | PMID
D-fructose-1,6-bisphosphate D-glyceraldehyde-3-phosphate-lyase (glycerone-phosphate-forming) | D-fructofuranose 1,6-bisphosphate(4-) <-> D-glyceraldehyde 3-phosphate + glycerone phosphate | intracellular | 4.1.2.13 | HRM2_07620 or HRM2_08640 or MetaCyc_GHLR_762_MONOMER or MetaCyc_GHLR_864_MONOMER | -
ATP:D-fructose-6-phosphate 1-phosphotransferase | H(+) + D-fructofuranose 1,6-bisphosphate(4-) + ADP <-> ATP + beta-D-fructofuranose 6-phosphate(2-) | intracellular | 2.7.1.11 | HRM2_08650 or HRM2_22130 or HRM2_38050 or HRM2_08610 or HRM2_21890 or MetaCyc_GHLR_2211_MONOMER or MetaCyc_GHLR_3803_MONOMER | -
D-Fructose-1,6-bisphosphate 1-phosphohydrolase | H2O + D-fructofuranose 1,6-bisphosphate(4-) <-> beta-D-fructofuranose 6-phosphate(2-) + phosphate | intracellular | 3.1.3.11 | HRM2_08610 or HRM2_21890 or HRM2_08650 or HRM2_22130 or HRM2_38050 or MetaCyc_GHLR_861_MONOMER or MetaCyc_GHLR_2188_MONOMER | -
3-Phosphoserine:2-oxoglutarate aminotransferase | 2-oxoglutarate + O-phospho-L-serine <-> 3-phospho-hydroxypyruvate + L-glutamate | intracellular | 2.6.1.52 | HRM2_35490 or MetaCyc_GHLR_3547_MONOMER | -
3-Phospho-D-glycerate:NAD+ 2-oxidoreductase | H(+) + NADH(2-) + 3-phospho-hydroxypyruvate <-> 3-phospho-D-glycerate + NAD(+) | intracellular | 1.1.1.95 | HRM2_35500 or MetaCyc_GHLR_3548_MONOMER or MetaCyc_GHLR_4769_MONOMER | -
2-Phospho-D-glycerate 2,3-phosphomutase | 3-phospho-D-glycerate <-> 2-phospho-D-glycerate | intracellular | 5.4.2.1, 5.4.2.4 | HRM2_06990 or HRM2_15490 or HRM2_31770 or HRM2_41700 or MetaCyc_GHLR_417_MONOMER or MetaCyc_GHLR_700_MONOMER or MetaCyc_GHLR_300_MONOMER or MetaCyc_GHLR_1549_MONOMER or MetaCyc_GHLR_3175_MONOMER or MetaCyc_GHLR_4167_MONOMER | -
2-phospho-D-glycerate hydro-lyase (phosphoenolpyruvate-forming) | H2O + phosphoenolpyruvate <-> 2-phospho-D-glycerate | intracellular | 4.2.1.11 | HRM2_26850 or MetaCyc_GHLR_2684_MONOMER | -
ATP:(R)-glycerate 2-phosphotransferase | H(+) + 2-phospho-D-glycerate + ADP <-> D-glycerate + ATP | intracellular | 2.7.1.165, 2.7.1.31 | MetaCyc_GHLR_4062_MONOMER | -
D-Glycerate:NAD+ 2-oxidoreductase | H(+) + NADH(2-) + 3-hydroxypyruvate <-> D-glycerate + NAD(+) | intracellular | 1.1.1.26, 1.1.1.29, 1.1.1.79, 1.1.1.81 | HRM2_40640 or HRM2_20310 | -
Formate:NAD+ oxidoreductase | formate + NAD(+) <-> NADH(2-) + CO(2) | intracellular | 1.2.1.2 | HRM2_01610 or HRM2_03430 or HRM2_03440 or HRM2_11880 or HRM2_14370 or HRM2_16870 or HRM2_16890 or HRM2_22740 or HRM2_40970 or HRM2_40980 or HRM2_47140 or HRM2_47150 or HRM2_26590 or MetaCyc_GHLR_343_MONOMER or MetaCyc_GHLR_344_MONOMER or MetaCyc_GHLR_345_MONOMER or MetaCyc_GHLR_1187_MONOMER or MetaCyc_GHLR_1188_MONOMER or MetaCyc_GHLR_1436_MONOMER or MetaCyc_GHLR_1437_MONOMER or MetaCyc_GHLR_1687_MONOMER or MetaCyc_GHLR_1689_MONOMER or MetaCyc_GHLR_2207_MONOMER or MetaCyc_GHLR_2273_MONOMER or MetaCyc_GHLR_4095_MONOMER or MetaCyc_GHLR_4096_MONOMER or MetaCyc_GHLR_4711_MONOMER or MetaCyc_GHLR_4712_MONOMER | -
phosphate:oxaloacetate carboxy-lyase (adding phosphate;phosphoenolpyruvate-forming) | H(+) + oxaloacetate + phosphate <-> CO(2) + H2O + phosphoenolpyruvate | intracellular | 4.1.1.31 | HRM2_17490 or HRM2_41160 | -
carbon-monoxide,water:ferredoxin oxidoreductase | CO(2) + reduced ferredoxin <-> oxidized ferredoxin + H2O + carbon monoxide(1+) | intracellular | 1.2.7.4 | HRM2_16670 or HRM2_38000 or HRM2_41010 or HRM2_43430 or HRM2_43440 | -
carbon monoxide dehydrogenase/acetyl-CoA synthase (CODH/ACS) | H(+) + acetyl-CoA(4-) + 5,6,7,8-tetrahydromethanopterin(3-) <-> CoA + 5-methyl-5,6,7,8-tetrahydromethanopterin + carbon monoxide(1+) | intracellular | 1.2.7.4, 1.2.99.2, 2.1.1.245, 2.3.1.-, 2.3.1.169 | HRM2_16650 or HRM2_16690 or HRM2_16670 or HRM2_38000 or HRM2_41010 or HRM2_43430 or HRM2_43440 or HRM2_16660 | -
pyruvate:ferredoxin 2-oxidoreductase (CoA-acetylating) | H(+) + CO(2) + reduced ferredoxin + acetyl-CoA(4-) <-> CoA + oxidized ferredoxin + pyruvate | intracellular | 1.2.7.-, 1.2.7.1 | HRM2_49430 or HRM2_07280 or HRM2_22670 or HRM2_22680 or HRM2_25010 or HRM2_43380 or HRM2_47610 or HRM2_47620 or HRM2_47640 or HRM2_49330 or MetaCyc_GHLR_1071_MONOMER | -
ATP:pyruvate,water phosphotransferase | H2O + pyruvate + ATP <-> 2 H(+) + AMP + phosphoenolpyruvate + phosphate | intracellular | 2.7.9.2 | HRM2_07180 or HRM2_16260 or HRM2_22950 or HRM2_38170 or HRM2_42990 or HRM2_46050 or HRM2_24930 or MetaCyc_GHLR_327_MONOMER or MetaCyc_GHLR_350_MONOMER or MetaCyc_GHLR_718_MONOMER or MetaCyc_GHLR_1626_MONOMER or MetaCyc_GHLR_2294_MONOMER or MetaCyc_GHLR_3815_MONOMER or MetaCyc_GHLR_4296_MONOMER or MetaCyc_GHLR_4602_MONOMER | -
(2R)-O-phospho-3-sulfolactate sulfo-lyase | (2R)-2-O-phosphonato-3-sulfonatolactate(4-) <-> phosphoenolpyruvate + HSO(3)(-) | intracellular | 4.4.1.19 | MetaCyc_GHLR_4156_MONOMER | -
formate:NADP+ oxidoreductase | formate + NADP(+) <-> CO(2) + NADPH | intracellular | 1.2.1.2, 1.2.1.43 | HRM2_26590 or HRM2_01610 or HRM2_03430 or HRM2_03440 or HRM2_11880 or HRM2_14370 or HRM2_16870 or HRM2_16890 or HRM2_22740 or HRM2_40970 or HRM2_40980 or HRM2_47140 or HRM2_47150 | -
Formylmethanofuran:(acceptor) oxidoreductase | 4 H(+) + methanofuranate(4-) + CO(2) + AH2 <-> N-formylmethanofuran(5-) + H2O + an oxidized electron acceptor | intracellular | 1.2.99.5 | HRM2_46130 or MetaCyc_GHLR_4610_MONOMER | -
R08060 | N-formylmethanofuran(5-) + H2O <-> methanofuranate(4-) + formate | intracellular | 1.2.99.5 | HRM2_46130 | -
sulfopyruvate carboxy-lyase | H(+) + 3-sulfonatopyruvate(2-) <-> CO(2) + sulfoacetaldehyde | intracellular | 4.1.1.79 | - | -
methanol:NAD+ oxidoreductase | H(+) + NADH(2-) + formaldehyde <-> methanol + NAD(+) | intracellular | 1.1.1.244 | HRM2_01370 | -
Methanol:oxygen oxidereductase | hydrogen peroxide + formaldehyde <-> methanol + dioxygen | intracellular | 1.1.3.13 | HRM2_01370 | -
methanol:ferricytochrome-c oxidoreductase | 2 H(+) + 2 ferrocytochrome c + formaldehyde <-> methanol + 2 ferricytochrome c | intracellular | 1.1.2.7 | HRM2_01370 | -
(S)-malate:NAD+ oxidoreductase | H(+) + NADH(2-) + oxaloacetate <-> NAD(+) + (S)-malate | intracellular | 1.1.1.299, 1.1.1.37, 1.1.1.38 | - | -
(S)-Malate:CoA ligase (ADP-forming) | CoA + ATP + (S)-malate <-> (S)-malyl-CoA + ADP + phosphate | intracellular | 6.2.1.9 | MetaCyc_GHLR_3243_MONOMER | -
(3S)-3-carboxy-3-hydroxypropanoyl-CoA glyoxylate-lyase (acetyl-CoA-forming) | acetyl-CoA(4-) + glyoxylate <-> (S)-malyl-CoA | intracellular | 4.1.3.24 | - | -
(R)-2-hydroxyacid:NAD+ oxidoreductase | H(+) + NADH(2-) + 3-sulfonatopyruvate(2-) <-> (R)-3-sulfolactate + NAD(+) | intracellular | 1.1.1.-, 1.1.1.272, 1.1.1.337 | - | -
(R)-2-phospho-3-sulfolactate phosphohydrolase | (2R)-2-O-phosphonato-3-sulfonatolactate(4-) + H2O <-> (R)-3-sulfolactate + phosphate | intracellular | 3.1.3.71 | - | -
O-phospho-L-serine phosphohydrolase | H2O + O-phospho-L-serine <-> L-serine + phosphate | intracellular | 3.1.3.2, 3.1.3.26, 3.1.3.3, 3.1.3.8 | HRM2_13550 or HRM2_42260 or MetaCyc_GHLR_210_MONOMER or MetaCyc_GHLR_250_MONOMER or MetaCyc_GHLR_1355_MONOMER or MetaCyc_GHLR_814_MONOMER or MetaCyc_GHLR_4223_MONOMER | -
L-Serine:glyoxylate aminotransferase | L-serine + glyoxylate <-> glycine + 3-hydroxypyruvate | intracellular | 2.6.1.45 | HRM2_08190 or HRM2_31300 or MetaCyc_GHLR_819_MONOMER | -
5,10-Methylenetetrahydrofolate:glycine hydroxymethyltransferase | (6R)-5,10-methylenetetrahydrofolate + H2O + glycine <-> L-serine + (6S)-5,6,7,8-tetrahydrofolate | intracellular | 2.1.2.1 | HRM2_31300 or HRM2_25000 or HRM2_46020 or MetaCyc_GHLR_3128_MONOMER | -
5,10-methylenetetrahydromethanopterin:glycine hydroxymethyltransferase | H2O + glycine + 5,10-methylenetetrahydromethanopterin(3-) <-> L-serine + 5,6,7,8-tetrahydromethanopterin(3-) | intracellular | 2.1.2.-, 2.1.2.1 | HRM2_31300 | -
Hydrogen:Coenzyme F420 oxidoreductase | H(+) + reduced coenzyme F420 <-> H(+) + coenzyme gamma-F420-2(4-) + H2 | intracellular | 1.12.98.1 | HRM2_11700 or HRM2_13650 or HRM2_33500 or MetaCyc_GHLR_1365_MONOMER | -
Trimethylamine methyltransferase | methyl-CoM(1-) + dimethylaminium <-> trimethylamine + coenzyme M | intracellular | 2.1.1.247, 2.1.1.250 | HRM2_00490 or HRM2_01250 or HRM2_07480 or HRM2_09120 or HRM2_15910 or HRM2_15930 or HRM2_44090 or HRM2_44130 or HRM2_44190 or HRM2_44210 or HRM2_45990 | -
Coenzyme B:coenzyme M:methanophenazine oxidoreductase | methanophenazine + coenzyme M + Coenzyme B <-> CoM-S-S-CoB(4-) + dihydromethanophenazine | intracellular | 1.8.98.1 | HRM2_11710 or HRM2_11850 or HRM2_22720 or HRM2_22750 or HRM2_22760 or HRM2_22770 | -
ATP:acetate phosphotransferase | acetyl phosphate(2-) + ADP <-> acetate + ATP | intracellular | 2.7.2.1, 2.7.2.15 | - | -
Acetate:CoA ligase (AMP-forming) | diphosphate(3-) + AMP + acetyl-CoA(4-) <-> CoA + acetate + ATP | intracellular | 6.2.1.1 | HRM2_08850 or HRM2_11950 or HRM2_28720 or HRM2_47210 or MetaCyc_GHLR_2884_MONOMER or MetaCyc_GHLR_4492_MONOMER or MetaCyc_GHLR_885_MONOMER or MetaCyc_GHLR_995_MONOMER or MetaCyc_GHLR_1195_MONOMER or MetaCyc_GHLR_1651_MONOMER or MetaCyc_GHLR_2871_MONOMER or MetaCyc_GHLR_2872_MONOMER or MetaCyc_GHLR_3830_MONOMER or MetaCyc_GHLR_4718_MONOMER | -
acetyl-CoA:phosphate acetyltransferase | CoA + acetyl phosphate(2-) <-> acetyl-CoA(4-) + phosphate | intracellular | 2.3.1.8 | - | -
S-(hydroxymethyl)glutathione synthase | formaldehyde + glutathione <-> S-(hydroxymethyl)glutathione(1-) | intracellular | 4.4.1.22 | - | -

Subsystem: Methane metabolism